One subsystem of KBase model GCF_001484605.1, a genome-scale metabolic model of Pseudarthrobacter sulfonivorans: 10 reactions and 25 genes.
The model file names no subsystems; reactions are grouped by the subsystem or pathway that their identifiers have in BiGG, VMH, KEGG or MetaCyc, so a group may be only a fragment of its pathway.

1. hydrogenase (ubiquinone-8: 2 protons), EC 1.18.99.1
   2 H+ [cytosol] + H2 [cytosol] + Ubiquinone-8 [cytosol] -> 2 H+ [extracellular space] + Ubiquinol-8 [cytosol]
   Genes: AU252_RS02285

2. succinate dehyrdogenase
   FADH2 + Ubiquinone-8 -> FAD + H+ + Ubiquinol-8  (cytosol)
   Genes: (AU252_RS04480 and AU252_RS04475) or AU252_RS04465 or AU252_RS04470

3. quinone reductase, EC 1.6.5.2, 1.6.5.3
   NADH + H+ + 2-Demethylmenaquinone 8 -> NAD + 2-Demethylmenaquinol 8  (cytosol)
   Genes: AU252_RS04360

4. NAD(P) transhydrogenase, EC 1.6.1.1
   NADH [cytosol] + NADP [cytosol] + 2 H+ [extracellular space] <-> NAD [cytosol] + NADPH [cytosol] + 2 H+ [cytosol]
   Genes: AU252_RS01545 and AU252_RS10795 and AU252_RS01540 and AU252_RS12595 and AU252_RS10790 and AU252_RS00135 and AU252_RS10785 and AU252_RS12600 and AU252_RS00130

5. lactate oxidation, EC 1.1.2.3
   L-Lactate + Ubiquinone-8 -> Pyruvate + Ubiquinol-8  (cytosol)
   Genes: AU252_RS14590

6. Nitrate reductase (Ubiquinol-8), EC 1.7.99.4
   2 H+ [cytosol] + Nitrate [cytosol] + Ubiquinol-8 [cytosol] -> H2O [cytosol] + 2 H+ [extracellular space] + Nitrite [cytosol] + Ubiquinone-8 [cytosol]
   Genes: AU252_RS03900 and AU252_RS14965

7. Nitrate reductase (Menaquinol-8)
   2 H+ [cytosol] + Nitrate [cytosol] + Menaquinol 8 [cytosol] <-> H2O [cytosol] + 2 H+ [extracellular space] + Nitrite [cytosol] + Menaquinone 8 [cytosol]
   Genes: (AU252_RS03905 and AU252_RS03945 and AU252_RS14970 and AU252_RS03960) or (AU252_RS03900 and AU252_RS14965)

8. NADH dehydrogenase (menaquinone-8 & 0 protons), EC 1.6.5.3
   NADH + H+ + Menaquinone 8 -> NAD + Menaquinol 8  (cytosol)
   Genes: AU252_RS04360

9. cytochrome oxidase bd (menaquinol-8: 2 protons)
   0.5 O2 [cytosol] + 2 H+ [cytosol] + Menaquinol 8 [cytosol] -> H2O [cytosol] + 2 H+ [extracellular space] + Menaquinone 8 [cytosol]
   Genes: AU252_RS21400 or AU252_RS02285 or AU252_RS21405 or AU252_RS02280 or AU252_RS04465

10. L-Lactate dehydrogenase (menaquinone), EC 1.1.2.3
   L-Lactate + Menaquinone 8 -> Pyruvate + Menaquinol 8  (cytosol)
   Genes: AU252_RS14590

Subsystem: Oxidative Phosphorylation